124 (SBRG/bigg_models), a genome-scale metabolic model of an organism or community that the file does not name: subsystems with one or two reactions

Transport Outer Membrane
1. Salmochelin S4 Fe III transport via ton system extracellular
   H+ [periplasm] + Salmochelin-S4-Fe-III [extracellular] -> H+ [cytosol] + Salmochelin-S4-Fe-III [periplasm]
   Genes: (ECABU_c24860 or ECABU_c12070) and (ECABU_c15340 and ECABU_c34090 and ECABU_c34100)

Histidine metabolism
1. UROCANH
   H2O + Urocanate -> 4-Imidazolone-5-propanoate  (cytosol) Closed in the default model.

Translation
1. Pseudouridylate synthase
   alpha-D-Ribose 5-phosphate + 2 H+ + Uracil -> H2O + Pseudouridine 5-phosphate  (cytosol)
   Genes: ECABU_c28960

Tranpsort, Inner Membrane
1. L-galactonate transport via proton symport (periplasm)
   H+ [periplasm] + L-Galactonate [periplasm] -> H+ [cytosol] + L-Galactonate [cytosol]
   Genes: ECABU_c44730

Tryptophan metabolism
1. Tryptophan transaminase, EC 2.6.1.27
   2-Oxoglutarate + L-Tryptophan <-> L-Glutamate + Indolepyruvate  (cytosol)
   Genes: ECABU_c45850 or ECABU_c45850

Benzoate degradation
1. 3-oxoadipyl-CoA thiolase, EC 2.3.1.16, 2.3.1.174
   3-Oxoadipyl-CoA + CoA -> Succinyl-CoA + Acetyl-CoA  (cytosol)
   Genes: ECABU_c31430

siderophore biosynthesis
1. Salicylate synthase, EC 4.2.99.21
   Isochorismate -> Pyruvate + salicylate  (cytosol)
   Genes: ECABU_c22360

iron metabolism
1. Iron transporter
   Iron [extracellular] <-> Iron [periplasm]
   Genes: ECABU_c22390 or ECABU_c22380
2. Iron transporter
   Iron [periplasm] <-> Iron [cytosol]
   Genes: ECABU_c22390 or ECABU_c22380

purine metabolism
1. DAMPK
   ATP + dAMP <-> ADP + dADP  (cytosol)
   Genes: ECABU_c05570

penicillin breakdown
1. Penicillin transport via outer membrane porin
   Penicillin G [extracellular] <-> Penicillin G [periplasm]
   Genes: ECABU_c03420 or ECABU_c09680 or ECABU_c16320 or ECABU_c25510
2. 6 aminopenicillanic acid transport via outer membrane porin
   6 Aminopenicillanic acid [extracellular] <-> 6 Aminopenicillanic acid [periplasm]
   Genes: ECABU_c03420 or ECABU_c09680 or ECABU_c16320 or ECABU_c25510

Lipopolysaccharide Biosynthesis Recycling
1. Phosphoethanolamine lipid IVa transport via vector periplasm to extracellular
   1' Phosphoethanolamin lipidIVa + periplasmic lipid A binding protein -> 1' Phosphoethanolamin lipidIVa  (periplasm)
   Genes: (ECABU_c36160 and ECABU_c48260 and ECABU_c48270) or (ECABU_c36160 and ECABU_c48260 and ECABU_c48270 and ECABU_c36140)
2. Phosphoethanolamine lipid IVa transport via vector periplasm to extracellular
   1' Phosphoethanolamin lipidIVa [periplasm] -> 1' Phosphoethanolamin lipidIVa [extracellular] + periplasmic lipid A binding protein [periplasm]
   Genes: ECABU_c00620 and ECABU_c06950

Aromatic Acid Breakdown
1. Phenylacetic acid transport via outer membrane porin
   Phenylacetic acid [extracellular] <-> Phenylacetic acid [periplasm]
   Genes: ECABU_c03420 or ECABU_c09680 or ECABU_c16320 or ECABU_c25510